One subsystem of Lactobacillus reuteri strain TMW1.656 (Tjmoutinho/Lactobacillus), a genome-scale metabolic model of Limosilactobacillus reuteri: 8 reactions and 11 genes.
The model file names no subsystems; reactions are grouped by the subsystem or pathway that their identifiers have in BiGG, VMH, KEGG or MetaCyc, so a group may be only a fragment of its pathway.

reaction | equation | compartment | EC | gene rule | PMID
ATP:thiamine diphosphotransferase | ATP + Thiamin <=> AMP + TPP + H+ | cytosol | 2.7.6.2 | 1598__SBML_DOT[SBML_DOT__peg_._980 | -
ATP:thiamin-phosphate phosphotransferase | ATP + H+ + Thiamine phosphate <=> ADP + TPP | cytosol | 2.7.4.16 | 1598__SBML_DOT[SBML_DOT__peg_._45 or 1598__SBML_DOT[SBML_DOT__peg_._46 or 1598__SBML_DOT[SBML_DOT__peg_._47 | -
Thiamin hydrolase | H2O + Thiamin => H+ + Toxopyrimidine + 4-Methyl-5--2-hydroxyethyl-thiazole | cytosol | 3.5.99.2 | 1598__SBML_DOT[SBML_DOT__peg_._837 | -
ATP:4-amino-5-hydroxymethyl-2-methylpyrimidine 5-phosphotransferase | ATP + Toxopyrimidine <=> ADP + H+ + 4-Amino-5-phosphomethyl-2-methylpyrimidine | cytosol | 2.7.1.49 | 1598__SBML_DOT[SBML_DOT__peg_._1100 or 1598__SBML_DOT[SBML_DOT__peg_._471 | -
ATP:4-amino-2-methyl-5-phosphomethylpyrimidine phosphotransferase | ATP + H+ + 4-Amino-5-phosphomethyl-2-methylpyrimidine <=> ADP + 4-Amino-2-methyl-5-diphosphomethylpyrimidine | cytosol | 2.7.4.7 | 1598__SBML_DOT[SBML_DOT__peg_._1100 or 1598__SBML_DOT[SBML_DOT__peg_._471 | -
2-methyl-4-amino-5-hydroxymethylpyrimidine-diphosphate:4-methyl-5-(2-phosphoethyl)-thiazole 2-methyl-4-aminopyridine-5-methenyltransferase | 4-Methyl-5--2-phosphoethyl-thiazole + 4-Amino-2-methyl-5-diphosphomethylpyrimidine <=> PPi + Thiamine phosphate | cytosol | 2.5.1.3 | 1598__SBML_DOT[SBML_DOT__peg_._472 | -
ATP:4-methyl-5-(2-hydroxyethyl)-thiazole 2-phosphotransferase | ATP + 4-Methyl-5--2-hydroxyethyl-thiazole <=> ADP + H+ + 4-Methyl-5--2-phosphoethyl-thiazole | cytosol | 2.7.1.50 | 1598__SBML_DOT[SBML_DOT__peg_._470 | -
1-Deoxy-D-xylulose-5-phosphate pyruvate-lyase (carboxylating) | Pyruvate + H+ + Glyceraldehyde3-phosphate => CO2 + 1-deoxy-D-xylulose5-phosphate | cytosol | 2.2.1.7 | 1598__SBML_DOT[SBML_DOT__peg_._809 or 1598__SBML_DOT[SBML_DOT__peg_._810 | -

Subsystem: Thiamine metabolism